AGORA2 Clostridium clostridioforme 90A8: Inositol phosphate metabolism
Organism: Clostridium clostridioforme 90A8
10 reactions and 7 genes.

- D-2,3-Diketo 4-deoxy-epi-inositol + Water => 5-Deoxy glucuronic acid + proton in the cytosol. D-2,3-Dikety 4-deoxy-epi-inisitol dehydratase (EC 3.7.1.22), encoded by HMPREF1090_RS23715. MetaNetX MNXR75503.
- 5-Deoxy glucuronic acid <=> 2-deoxy-5-keto-D-gluconic acid in the cytosol. 5-deoxy-glucuronate isomerase (EC 5.3.1.-) (EC 5.3.1.30), encoded by HMPREF1090_RS11350 or WP_002593503.1. MetaNetX MNXR18179.
- ATP + 2-deoxy-5-keto-D-gluconic acid => ADP + 6-phosphonato-5-dehydro-2-deoxy-D-gluconate(3-) + proton in the cytosol. 2-Deoxy-5-Keto-D-gluconate kinase (EC 2.7.1.92), encoded by HMPREF1090_RS11350 and unknown gene. MetaNetX MNXR8291.
- ATP + 1D-myo-inositol 1,3,4-trisphosphate(6-) => ADP + proton + 1D-myo-inositol 1,3,4,5-tetrakisphosphate(8-) in the cytosol. ATP:1D-Myo-Inositol-1, 3, 4-Trisphosphate 5-Phosphotransferase (EC 2.7.1.159), encoded by HMPREF1090_RS11440. Rhea 13256; KEGG R03428.
- ATP + 1D-myo-inositol 1,3,4-trisphosphate(6-) => ADP + proton + myo-inositol 1,3,4,6-tetrakisphosphate(8-) in the cytosol. Inositol-1, 3, 4-Trisphosphate 6-Kinase (EC 2.7.1.134), encoded by HMPREF1090_RS11440.
- Water + 1D-myo-inositol 1-phosphate(2-) => myo-inositol + hydrogenphosphate in the cytosol. Myo-Inositol 1-Phosphatase (EC 3.1.3.25), encoded by HMPREF1090_RS22445. Rhea 27673; KEGG R01185; MetaNetX MNXR101570.
- myo-inositol + Nicotinamide adenine dinucleotide => 2-Inosose + proton + Nicotinamide adenine dinucleotide - reduced in the cytosol. inositol 2 dehydrogenase (EC 1.1.1.18), encoded by HMPREF1090_RS01515. MetaNetX MNXR3109.
- Water + 1D-myo-inositol 3-phosphate(2-) => myo-inositol + hydrogenphosphate in the cytosol. Myo-Inositol 3-Phosphatase (EC 3.1.3.25), encoded by HMPREF1090_RS22445. Rhea 30742; KEGG R01187; MetaNetX MNXR101574.
- Water + 1D-myo-inositol 4-phosphate(2-) => myo-inositol + hydrogenphosphate in the cytosol. Myo-Inositol 4-Phosphatase (EC 3.1.3.25), encoded by HMPREF1090_RS22445. Rhea 30738; KEGG R01186; MetaNetX MNXR101579.
- ATP + 1-phosphatidyl-1D-myo-inositol 4-phosphate(3-) <=> ADP + proton + phosphatidylinositol 4,5-bisphosphate in the cytosol. ATP:1-phosphatidyl-1D-myo-inositol-4-phosphate 5-phosphotransferase, encoded by WP_002585898.1.